folate transformations II in Oribacterium sinus F0268
Subsystem of Generated by homology with MetaCyc database (JunGeng/Microbiota-D3), a genome-scale metabolic model of Oribacterium sinus F0268. It holds 8 reactions and 8 genes.

- DIHYDROFOLATE-GLU-N + NADPH + H+ → NADP+ + H4PteGlun in the system. dihydrofolate reductase (EC 1.5.1.3), encoded by WP_007155760.1.
- L-serine + H4PteGlun ⇌ glycine + (-)CH2H4folate + H2O in the system. serine hydroxymethyltransferase;5,10-methylenetetrahydrofolate:glycine hydroxymethyltransferase (EC 2.1.2.1), encoded by WP_007156541.1.
- glycine + NAD+ + H4PteGlun ⇌ ammonium + CO2 + (-)CH2H4folate + NADH in the system. gcv system;glycine decarboxylase;glycine cleavage complex, encoded by WP_007158095.1 or WP_007158097.1 or WP_040649585.1.
- (-)CH2H4folate + NADH + H+ → 5-METHYL-THF-GLU-N + NAD+ in the system. 5,10-methylenetetrahydrofolate reductase;methylene tetrahydrofolate reductase (EC 1.5.1.20), encoded by WP_007157525.1.
- (-)CH2H4folate + NADP+ ⇌ 5-10-METHENYL-THF-GLU-N + NADPH in the system. NADP-dependent methylene tetrahydrofolate dehydrogenase;NADP+-dependent methylenetetrahydrofolate dehydrogenase;NADP-dependent methylenetetrahydrofolate dehydrogenase;5,10-methylenetetrahydrofolate:NADP+ oxidoreductase (EC 1.5.1.5), encoded by WP_007157845.1.
- 5-10-METHENYL-THF-GLU-N + H2O → N5-Formyl-THF-Glu-N + H+ in the system. 5,10-methenyltetrahydrofolate hydrolase, encoded by WP_007156541.1.
- 5-10-METHENYL-THF-GLU-N + H2O ⇌ FORMYL-THF-GLU-N + H+ in the system. methenyl tetrahydrofolate cyclohydrolase;methenyltetrahydrofolate cyclohydrolase;5,10-methenyltetrahydrofolate 5-hydrolase (decyclizing);5,10-methenyl-tetrahydropteroyl-[gamma-Glu] 5-hydrolase (decyclizing) (EC 3.5.4.9), encoded by WP_007157845.1.
- ATP + formate + H4PteGlun ⇌ ADP + FORMYL-THF-GLU-N + phosphate in the system. formate--tetrahydrofolate ligase;formate:tetrahydrofolate ligase;formyltetrahydrofolate synthetase;formate:tetrahydropteroylpolyglutamate ligase;formate-tetrahydrofolate ligase (EC 6.3.4.3), encoded by WP_007155916.1.

Genes: WP_007156541.1, WP_007158095.1, WP_007158097.1, WP_040649585.1, WP_007155916.1, WP_007155760.1, WP_007157525.1, WP_007157845.1